iJP815 (MEWorkbench/biocomponents): Transport
Organism: an organism or community that the file does not name
78 reactions and 176 genes.
The model file names no subsystems; reactions are grouped by the subsystem or pathway that their identifiers have in BiGG, VMH, KEGG or MetaCyc, so a group may be only a fragment of its pathway.

1. ATP synthase (four protons for one ATP) (RR08593)
   ADP [cytosol] + 4 H+ [extra_organism] + Orthophosphate [cytosol] <=> ATP [cytosol] + H2O [cytosol] + 3 H+ [cytosol]
   Genes: (((((PP5419 and PP5413) and PP5412) and PP5416) and PP5415) and PP5414) and PP5417

2. Glucose ABC transport (IR09592)
   ATP [cytosol] + H2O [cytosol] + D-Glucose [extra_organism] => D-Glucose [cytosol] + H+ [cytosol] + ADP [cytosol] + Orthophosphate [cytosol]
   Genes: (PP1018 and PP1016) and PP1017

3. D-fructose transport via PEP:Pyr PTS (IR08829)
   D-Fructose [extra_organism] + Phosphoenolpyruvate [cytosol] => D-Fructose 1-phosphate [cytosol] + Pyruvate [cytosol]
   Genes: PP0795

4. PQQH2 dehydrogenase (ubiquinone-8 & 3.5 protons) (IR10115)
   2 Ubiquinone-8 [cytosol] + 7 H+ [cytosol] + 2 PQQH2 [cytosol] => 2 Ubiquinol-8 [cytosol] + 7 H+ [extra_organism] + 2 PQQ [cytosol]

5. phosphate transport via ABC system (IR08824)
   ATP [cytosol] + H2O [cytosol] + Orthophosphate [extra_organism] => H+ [cytosol] + ADP [cytosol] + 2 Orthophosphate [cytosol]
   Genes: ((PP3845 or (((PP0414 and PP0412) and PP0411) and PP0413)) or PP5341) or ((((PP5181 and PP5177) and PP5178) and PP5180) and PP5179)

6. L-proline transport via ABC system (IR08823)
   L-Proline [extra_organism] + ATP [cytosol] + H2O [cytosol] => L-Proline [cytosol] + H+ [cytosol] + ADP [cytosol] + Orthophosphate [cytosol]
   Genes: ((((PP0296 and PP0295) and PP0294) or (PP2775 and PP2774)) or PP3559) or (((PP0869 and PP0870) and PP0871) and PP0868)

7. PROt2r (RR08821)
   L-Proline [extra_organism] + H+ [extra_organism] <=> L-Proline [cytosol] + H+ [cytosol]
   Genes: PP2411 or PP4433

8. SPMDabc (IR08816)
   ATP [cytosol] + H2O [cytosol] + Spermidine [extra_organism] => H+ [cytosol] + ADP [cytosol] + Spermidine [cytosol] + Orthophosphate [cytosol]
   Genes: ((PP3845 or (((PP0414 and PP0412) and PP0411) and PP0413)) or PP5341) or ((((PP5181 and PP5177) and PP5178) and PP5180) and PP5179)

9. putrescine transport via ABC system (IR08815)
   Putrescine [extra_organism] + ATP [cytosol] + H2O [cytosol] => Putrescine [cytosol] + H+ [cytosol] + ADP [cytosol] + Orthophosphate [cytosol]
   Genes: ((PP3845 or (((PP0414 and PP0412) and PP0411) and PP0413)) or PP5341) or ((((PP5181 and PP5177) and PP5178) and PP5180) and PP5179)

10. PTRCt2r (RR08819)
   Putrescine [extra_organism] + H+ [extra_organism] <=> Putrescine [cytosol] + H+ [cytosol]
   Genes: (PP2586 or PP1229) or PP2802

11. D-lactate transport via proton symport (RR08772)
   (R)-Lactate [extra_organism] + H+ [extra_organism] <=> H+ [cytosol] + (R)-Lactate [cytosol]
   Genes: PP4735

12. L-LACt2r (RR08776)
   (S)-Lactate [extra_organism] + H+ [extra_organism] <=> (S)-Lactate [cytosol] + H+ [cytosol]
   Genes: PP4735

13. ethanol transport in/out via diffusion (RR10070)
   Ethanol [extra_organism] <=> Ethanol [cytosol]

14. L-glutamate transport via proton symport (2H) (IR09737)
   L-Glutamate [extra_organism] + 2 H+ [extra_organism] => 2 H+ [cytosol] + L-Glutamate [cytosol]
   Genes: PP0137

15. Acetate transport via sodium symport (IR09739)
   Acetate [extra_organism] + Sodium [extra_organism] => Acetate [cytosol] + Sodium [cytosol]
   Genes: PP1743 or PP2797

16. Nitrate ABC transport (IR09733)
   Nitrate [extra_organism] + ATP [cytosol] + H2O [cytosol] => H+ [cytosol] + ADP [cytosol] + Nitrate [cytosol] + Orthophosphate [cytosol]
   Genes: PP0207

17. Glycolate transport via sodium symport (IR09740)
   Glycolate [extra_organism] + Sodium [extra_organism] => Glycolate [cytosol] + Sodium [cytosol]
   Genes: PP1743 or PP2797

18. SERt2r (RR08834)
   L-Serine [extra_organism] + H+ [extra_organism] <=> H+ [cytosol] + L-Serine [cytosol]
   Genes: PP3589

19. L-tyrosine reversible transport via proton symport (RR08847)
   L-Tyrosine [extra_organism] + H+ [extra_organism] <=> L-Tyrosine [cytosol] + H+ [cytosol]
   Genes: PP0927 or PP4495

20. THRt2r (RR08841)
   H+ [extra_organism] + L-Threonine [extra_organism] <=> L-Threonine [cytosol] + H+ [cytosol]
   Genes: PP3589

21. L-tryptophan reversible transport via proton symport (RR08843)
   L-Tryptophan [extra_organism] + H+ [extra_organism] <=> L-Tryptophan [cytosol] + H+ [cytosol]
   Genes: PP0927 or PP4495

22. phosphate reversible transport via symport (RR08812)
   Orthophosphate [extra_organism] + H+ [extra_organism] <=> H+ [cytosol] + Orthophosphate [cytosol]
   Genes: PP1373 or PP4103

23. Benzoate transport in via proton symport (RR09735)
   Benzoate [extra_organism] + H+ [extra_organism] <=> H+ [cytosol] + Benzoate [cytosol]
   Genes: PP3165

24. cytosine transport in via proton symport (IR08699)
   Cytosine [extra_organism] + H+ [extra_organism] => H+ [cytosol] + Cytosine [cytosol]
   Genes: PP3187

25. CHLt2r (RR08868)
   Choline [extra_organism] + H+ [extra_organism] <=> Choline [cytosol] + H+ [cytosol]
   Genes: ((((PP0229 or PP2692) or PP3957) or PP3628) or PP5061) or PP5374

26. Gluconate dehydrogenase (membrane) (IR09306)
   D-Gluconic acid [extra_organism] + NADP+ [cytosol] => H+ [cytosol] + 2-Dehydro-D-gluconate [extra_organism] + NADPH [cytosol]
   Genes: (PP3382 and PP3384) and PP3383

27. 2-Dehydro-D-gluconate transport via proton symport (IR09593)
   2-Dehydro-D-gluconate [extra_organism] + H+ [extra_organism] => H+ [cytosol] + 2-Dehydro-D-gluconate [cytosol]
   Genes: PP3377

28. Glucose dehydrogenase (membrane) (IR09304)
   NADP+ [cytosol] + D-Glucose [extra_organism] => H+ [cytosol] + 1,5-Gluconolactone [extra_organism] + NADPH [cytosol]
   Genes: PP1444

29. thiosulfate transport via ABC system (IR08833)
   Thiosulfate [extra_organism] + ATP [cytosol] + H2O [cytosol] => H+ [cytosol] + ADP [cytosol] + Thiosulfate [cytosol] + Orthophosphate [cytosol]
   Genes: ((PP5170 and PP5168) and PP5169) and PP5171

30. PROt4 (IR08831)
   L-Proline [extra_organism] + Sodium [extra_organism] => L-Proline [cytosol] + Sodium [cytosol]
   Genes: PP4946

31. ALAt2r (RR08634)
   L-Alanine [extra_organism] + H+ [extra_organism] <=> H+ [cytosol] + L-Alanine [cytosol]
   Genes: PP4840

32. choline transport via ABC system (IR08640)
   ATP [cytosol] + H2O [cytosol] + Choline [extra_organism] => Choline [cytosol] + H+ [cytosol] + ADP [cytosol] + Orthophosphate [cytosol]
   Genes: ((((PP0296 and PP0295) and PP0294) or (PP2775 and PP2774)) or PP3559) or (((PP0869 and PP0870) and PP0871) and PP0868)

33. GLYBabc (IR08641)
   Betaine [extra_organism] + ATP [cytosol] + H2O [cytosol] => H+ [cytosol] + ADP [cytosol] + Betaine [cytosol] + Orthophosphate [cytosol]
   Genes: ((((PP0296 and PP0295) and PP0294) or (PP2775 and PP2774)) or PP3559) or (((PP0869 and PP0870) and PP0871) and PP0868)

34. Glycine betaine transport via proton symport, reversible (RR08638)
   Betaine [extra_organism] + H+ [extra_organism] <=> H+ [cytosol] + Betaine [cytosol]
   Genes: PP2411 or PP4433

35. URAt2r (RR08636)
   Uracil [extra_organism] + H+ [extra_organism] <=> H+ [cytosol] + Uracil [cytosol]
   Genes: ((((PP0827 and PP0824) and PP0826) and PP0825) or PP0745) or (((PP5326 and PP5328) and PP5327) and PP5329)

36. taurine transport via ABC system (IR08840)
   Taurine [extra_organism] + ATP [cytosol] + H2O [cytosol] => H+ [cytosol] + ADP [cytosol] + Taurine [cytosol] + Orthophosphate [cytosol]
   Genes: (PP0233 and PP0232) and PP0231

37. D-galactarte transport via proton symport, reversible (RR08622)
   H+ [extra_organism] + D-Galactarate [extra_organism] <=> H+ [cytosol] + D-Galactarate [cytosol]
   Genes: PP3600

38. L-asparagine transport via ABC system (IR08659)
   L-Asparagine [extra_organism] + ATP [cytosol] + H2O [cytosol] => L-Asparagine [cytosol] + H+ [cytosol] + ADP [cytosol] + Orthophosphate [cytosol]

39. D-glucarate transport via proton symport, reversible (RR08624)
   D-Glucarate [extra_organism] + H+ [extra_organism] <=> D-Glucarate [cytosol] + H+ [cytosol]
   Genes: PP3600

40. CYSabc (IR08663)
   ATP [cytosol] + L-Cysteine [extra_organism] + H2O [cytosol] => H+ [cytosol] + ADP [cytosol] + L-Cysteine [cytosol] + Orthophosphate [cytosol]
   Genes: (PP0226 and PP0227) and PP0225

41. RIBabc (IR08872)
   ATP [cytosol] + H2O [cytosol] + D-Ribose [extra_organism] => H+ [cytosol] + ADP [cytosol] + D-Ribose [cytosol] + Orthophosphate [cytosol]
   Genes: ((PP2456 and PP2459) and PP2455) and PP2454

42. NADH6 (IR08605)
   2 Ubiquinone-8 [cytosol] + 2 NADH [cytosol] + 9 H+ [cytosol] => 2 Ubiquinol-8 [cytosol] + 2 NAD+ [cytosol] + 7 H+ [extra_organism]
   Genes: (((((((((((PP4124 and PP4121) and PP4127) and PP4123) and PP4129) and PP4119) and PP4128) and PP4126) and PP4130) and PP4120) and PP4125) and PP4131) and PP4122

43. Aspartate transport via proton symport (2 H) (IR08709)
   L-Aspartate [extra_organism] + 2 H+ [extra_organism] => 2 H+ [cytosol] + L-Aspartate [cytosol]
   Genes: PP0137

44. SULabc (IR08708)
   Sulfate [extra_organism] + ATP [cytosol] + H2O [cytosol] => H+ [cytosol] + ADP [cytosol] + Sulfate [cytosol] + Orthophosphate [cytosol]
   Genes: (PP0239 and PP0240) and PP0237

45. NH3t (RR08678)
   NH4+ [extra_organism] <=> NH4+ [cytosol]
   Genes: PP5233

46. CO2 transporter via diffusion (RR08672)
   CO2 [extra_organism] <=> CO2 [cytosol]

47. H2O transport via diffusion (RR08674)
   H2O [extra_organism] <=> H2O [cytosol]

48. O2t (RR08670)
   Oxygen [extra_organism] <=> Oxygen [cytosol]

49. PHEt2r (RR08685)
   H+ [extra_organism] + L-Phenylalanine [extra_organism] <=> L-Phenylalanine [cytosol] + H+ [cytosol]
   Genes: PP0927 or PP4495

50. Beta-alanine reversible transport via proton symport (RR09743)
   beta-Alanine [extra_organism] + H+ [extra_organism] <=> H+ [cytosol] + beta-Alanine [cytosol]
   Genes: PP4840

51. Power prod ecoli (IR09886)
   455608 ATP [cytosol] + 455608 H2O [cytosol] + 10000 Biomass [cytosol] => 455608 H+ [cytosol] + 455608 ADP [cytosol] + 10000 Biomass [extra_organism] + 455608 Orthophosphate [cytosol]

52. NAt3_2 (IR08798)
   2 H+ [extra_organism] + Sodium [cytosol] => 2 H+ [cytosol] + Sodium [extra_organism]
   Genes: PP1132 or PP3958

53. sodium proton antiporter (H:NA is 1.5) (IR08799)
   3 H+ [extra_organism] + 2 Sodium [cytosol] => 3 H+ [cytosol] + 2 Sodium [extra_organism]
   Genes: PP4031

54. CYTBO3 (IR08596)
   2 Ubiquinol-8 [cytosol] + 5 H+ [cytosol] + Oxygen [cytosol] => 2 Ubiquinone-8 [cytosol] + 2 H2O [cytosol] + 5 H+ [extra_organism]
   Genes: (((((PP1319 and PP1317) and PP1318) or (((((PP0104 and PP0103) and PP0110) and PP0105) and PP0109) and PP0106)) or ((((PP0814 and PP0813) and PP0812) and PP0815) and PP0816)) or (((((((PP4252 and PP4255) and PP4256) and PP4257) and PP4251) and PP4250) and PP4253) and PP4258)) or (PP4650 and PP4651)

55. L-glutamine transport via ABC system (IR08738)
   ATP [cytosol] + H2O [cytosol] + L-Glutamine [extra_organism] => H+ [cytosol] + ADP [cytosol] + L-Glutamine [cytosol] + Orthophosphate [cytosol]

56. glycerol transport via channel (RR08739)
   Glycerol [cytosol] <=> Glycerol [extra_organism]
   Genes: PP1076

57. ABUTt2 (RR08734)
   4-Aminobutanoate [extra_organism] + H+ [extra_organism] <=> H+ [cytosol] + 4-Aminobutanoate [cytosol]
   Genes: ((PP4106 or PP2911) or PP2543) or PP0284

58. ASPabc (IR08746)
   ATP [cytosol] + H2O [cytosol] + L-Aspartate [extra_organism] => H+ [cytosol] + L-Aspartate [cytosol] + ADP [cytosol] + Orthophosphate [cytosol]
   Genes: ((PP1070 and PP1069) and PP1071) and PP1068

59. GLUabc (IR08747)
   L-Glutamate [extra_organism] + ATP [cytosol] + H2O [cytosol] => H+ [cytosol] + L-Glutamate [cytosol] + ADP [cytosol] + Orthophosphate [cytosol]
   Genes: ((PP1070 and PP1069) and PP1071) and PP1068

60. AKGt2r (RR08763)
   H+ [extra_organism] + 2-Oxoglutarate [extra_organism] <=> H+ [cytosol] + 2-Oxoglutarate [cytosol]
   Genes: (PP1400 or PP1378) or PP4461

61. Malate transport via proton symport (2 H) (IR08711)
   (S)-Malate [extra_organism] + 2 H+ [extra_organism] => (S)-Malate [cytosol] + 2 H+ [cytosol]
   Genes: (PP2255 or PP2056) or PP1188

62. SUCCt2_2 (IR08712)
   Succinate [extra_organism] + 2 H+ [extra_organism] => 2 H+ [cytosol] + Succinate [cytosol]
   Genes: (PP2255 or PP2056) or PP1188

63. Fumarate transport via proton symport (2 H) (IR08710)
   Fumarate [extra_organism] + 2 H+ [extra_organism] => Fumarate [cytosol] + 2 H+ [cytosol]
   Genes: (PP2255 or PP2056) or PP1188

64. glycine reversible transport via proton symport (RR08706)
   Glycine [extra_organism] + H+ [extra_organism] <=> H+ [cytosol] + Glycine [cytosol]
   Genes: PP4840

65. LEUabc (IR08771)
   ATP [cytosol] + H2O [cytosol] + L-Leucine [extra_organism] => L-Leucine [cytosol] + H+ [cytosol] + ADP [cytosol] + Orthophosphate [cytosol]
   Genes: (((((((PP1141 and PP1140) and PP1139) and PP1138) and PP1137) or (((PP2749 and PP2753) and PP2750) and PP2748)) or ((((PP4866 and PP4863) and PP4867) and PP4865) and PP4864)) or ((((PP0619 and PP0617) and PP0616) and PP0618) and PP0615)) or ((PP2769 and PP2767) and PP2768)

66. D-alanine transport via proton symport (RR08702)
   D-Alanine [extra_organism] + H+ [extra_organism] <=> D-Alanine [cytosol] + H+ [cytosol]
   Genes: PP4840

67. DSERt2r (RR08704)
   D-Serine [extra_organism] + H+ [extra_organism] <=> D-Serine [cytosol] + H+ [cytosol]
   Genes: PP4840

68. L-methionine transport via ABC system (IR08789)
   L-Methionine [extra_organism] + ATP [cytosol] + H2O [cytosol] => H+ [cytosol] + ADP [cytosol] + L-Methionine [cytosol] + Orthophosphate [cytosol]

69. GALCTNt2r (RR08720)
   H+ [extra_organism] + D-Galactonate [extra_organism] <=> H+ [cytosol] + D-Galactonate [cytosol]
   Genes: PP3600

70. D-gluconate transport via proton symport, reversible (IR08758)
   D-Gluconic acid [extra_organism] + H+ [extra_organism] => D-Gluconic acid [cytosol] + H+ [cytosol]
   Genes: PP3417 or PP0652

71. L-lysine transport via ABC system (IR08755)
   L-Lysine [extra_organism] + ATP [cytosol] + H2O [cytosol] => H+ [cytosol] + L-Lysine [cytosol] + ADP [cytosol] + Orthophosphate [cytosol]
   Genes: ((PP4486 and PP4485) and PP4484) and PP4483

72. L-histidine transport via ABC system (IR08754)
   L-Histidine [extra_organism] + ATP [cytosol] + H2O [cytosol] => L-Histidine [cytosol] + H+ [cytosol] + ADP [cytosol] + Orthophosphate [cytosol]
   Genes: ((PP4486 and PP4485) and PP4484) and PP4483

73. ARGabc (IR08753)
   ATP [cytosol] + H2O [cytosol] + L-Arginine [extra_organism] => H+ [cytosol] + L-Arginine [cytosol] + ADP [cytosol] + Orthophosphate [cytosol]
   Genes: ((PP4486 and PP4485) and PP4484) and PP4483

74. ornithine transport via ABC system (IR08752)
   ATP [cytosol] + H2O [cytosol] + L-Ornithine [extra_organism] => L-Ornithine [cytosol] + H+ [cytosol] + ADP [cytosol] + Orthophosphate [cytosol]
   Genes: ((PP4486 and PP4485) and PP4484) and PP4483

75. VALabc (IR08770)
   ATP [cytosol] + H2O [cytosol] + L-Valine [extra_organism] => L-Valine [cytosol] + H+ [cytosol] + ADP [cytosol] + Orthophosphate [cytosol]
   Genes: (((((((PP1141 and PP1140) and PP1139) and PP1138) and PP1137) or (((PP2749 and PP2753) and PP2750) and PP2748)) or ((((PP4866 and PP4863) and PP4867) and PP4865) and PP4864)) or ((((PP0619 and PP0617) and PP0616) and PP0618) and PP0615)) or ((PP2769 and PP2767) and PP2768)

76. ILEabc (IR08767)
   ATP [cytosol] + H2O [cytosol] + L-Isoleucine [extra_organism] => H+ [cytosol] + ADP [cytosol] + L-Isoleucine [cytosol] + Orthophosphate [cytosol]
   Genes: (((((((PP1141 and PP1140) and PP1139) and PP1138) and PP1137) or (((PP2749 and PP2753) and PP2750) and PP2748)) or ((((PP4866 and PP4863) and PP4867) and PP4865) and PP4864)) or ((((PP0619 and PP0617) and PP0616) and PP0618) and PP0615)) or ((PP2769 and PP2767) and PP2768)

77. Potassium - proton antiport (RR09741)
   Potassium [cytosol] + H+ [extra_organism] <=> Potassium [extra_organism] + H+ [cytosol]
   Genes: PP5246

78. Potassium ABC transporter (IR08762)
   Potassium [extra_organism] + ATP [cytosol] + H2O [cytosol] => H+ [cytosol] + ADP [cytosol] + Potassium [cytosol] + Orthophosphate [cytosol]
   Genes: PP4161 and PP4159

Genes: PP5419, PP5413, PP5412, PP5416, PP5415, PP5414, PP5417, PP1018, PP1016, PP1017, PP3377, PP0795, PP3845, PP0414, PP0412, PP0411, PP0413, PP5341, PP5181, PP5177, PP5178, PP5180, PP5179, PP0296, PP0295, PP0294, PP2775, PP2774, PP3559, PP0869, PP0870, PP0871, PP0868, PP4735, PP0137, PP1743, PP2797, PP0207, PP3589, PP0927, PP4495, PP1373, PP4103, PP2586, PP1229, PP2802, PP2411, PP4433, PP3165, PP3187, PP0229, PP2692, PP3957, PP3628, PP5061, PP5374, PP3382, PP3384, PP3383, PP1444, PP5170, PP5168, PP5169, PP5171, PP4946, PP4840, PP0827, PP0824, PP0826, PP0825, PP0745, PP5326, PP5328, PP5327, PP5329, PP0233, PP0232, PP0231, PP3600, PP0226, PP0227, PP0225, PP2456, PP2459, PP2455, PP2454, PP4124, PP4121, PP4127, PP4123, PP4129, PP4119, PP4128, PP4126, PP4130, PP4120, PP4125, PP4131, PP4122, PP0239, PP0240, PP0237, PP5233, PP5246, PP1132, PP3958, PP4031, PP1319, PP1317, PP1318, PP0104, PP0103, PP0110, PP0105, PP0109, PP0106, PP0814, PP0813, PP0812, PP0815, PP0816, PP4252, PP4255, PP4256, PP4257, PP4251, PP4250, PP4253, PP4258, PP4650, PP4651, PP1076, PP4106, PP2911, PP2543, PP0284, PP1070, PP1069, PP1071, PP1068, PP1400, PP1378, PP4461, PP2255, PP2056, PP1188, PP1141, PP1140, PP1139, PP1138, PP1137, PP2749, PP2753, PP2750, PP2748, PP4866, PP4863, PP4867, PP4865, PP4864, PP0619, PP0617, PP0616, PP0618, PP0615, PP2769, PP2767, PP2768, PP3417, PP0652, PP4486, PP4485, PP4484, PP4483, PP4161, PP4159